One subsystem of Path2Models BMID000000140975, a genome-scale metabolic model of Thermosynechococcus elongatus (strain BP-1): 15 reactions and 10 genes.
The model assigns no subsystems; reactions are grouped by the KEGG pathway of their KEGG reaction, so a group may be only a fragment of its pathway. Arrows are two-way because the pipeline did not curate directions.

1. 5,10-Methylenetetrahydrofolate:glycine hydroxymethyltransferase, EC 2.1.2.1
   (6R)-5,10-methylenetetrahydrofolate + H2O + glycine <=> L-serine + (6S)-5,6,7,8-tetrahydrofolate  (intracellular)
   Genes: tlr2127 or tll0745

2. 10-Formyltetrahydrofolate:5'-phosphoribosylglycinamide formyltransferase, EC 2.1.2.2
   H(+) + N(2)-formyl-N(1)-(5-phospho-D-ribosyl)glycinamide(2-) + (6S)-5,6,7,8-tetrahydrofolate <=> 10-formyltetrahydrofolate(2-) + N(1)-(5-phospho-D-ribosyl)glycinamide(1-)  (intracellular)
   Genes: tlr2326 or tlr1547

3. 10-Formyltetrahydrofolate:5'-phosphoribosyl-5-amino-4-imidazolecarboxamide formyltransferase, EC 2.1.2.3
   10-formyltetrahydrofolate(2-) + 5-amino-1-(5-phospho-D-ribosyl)imidazole-4-carboxamide(2-) <=> 5-formamido-1-(5-phospho-D-ribosyl)imidazole-4-carboxamide(2-) + (6S)-5,6,7,8-tetrahydrofolate  (intracellular)
   Genes: tlr1547 or tlr2326

4. S-aminomethyldihydrolipoylprotein:(6S)-tetrahydrofolate aminomethyltransferase (ammonia-forming), EC 2.1.2.10
   NH4(+) + dihydrolipoylprotein + (6R)-5,10-methylenetetrahydrofolate <=> (6S)-5,6,7,8-tetrahydrofolate + S(8)-aminomethyldihydrolipoylprotein  (intracellular)
   Genes: tll0745 or tlr2127

5. 5-Methyltetrahydrofolate:L-homocysteine S-methyltransferase, EC 2.1.1.13, 2.1.1.14
   L-methionine zwitterion + (6S)-5,6,7,8-tetrahydrofolate <=> homocysteine zwitterion + 5-methyltetrahydrofolate(2-)  (intracellular)
   Genes: tll1027 or tlr1090

6. 10-Formyltetrahydrofolate amidohydrolase, EC 3.5.1.10
   H2O + 10-formyltetrahydrofolate(2-) <=> H(+) + formate + (6S)-5,6,7,8-tetrahydrofolate  (intracellular)
   Genes: tll0183

7. Formate:tetrahydrofolate ligase (ADP-forming), EC 3.5.4.9, 6.3.4.3
   ATP + formate + (6S)-5,6,7,8-tetrahydrofolate <=> 10-formyltetrahydrofolate(2-) + ADP + phosphate  (intracellular)
   Genes: tlr1547 or tlr2326

8. 5,10-Methenyltetrahydrofolate 5-hydrolase (decyclizing), EC 3.5.4.9, 6.3.4.3
   H2O + (6R)-5,10-methenyltetrahydrofolate <=> H(+) + 10-formyltetrahydrofolate(2-)  (intracellular)
   Genes: tll0021

9. 10-Formyltetrahydrofolate:L-methionyl-tRNA N-formyltransferase, EC 2.1.2.9
   (6S)-5,6,7,8-tetrahydrofolate + N-formylmethionyl-tRNA(fMet) <=> 10-formyltetrahydrofolate(2-) + Met-tRNA(Met)  (intracellular)
   Genes: tlr1874

10. R04326, EC 2.1.2.2
   H2O + N(1)-(5-phospho-D-ribosyl)glycinamide(1-) + (6R)-5,10-methenyltetrahydrofolate <=> 2 H(+) + N(2)-formyl-N(1)-(5-phospho-D-ribosyl)glycinamide(2-) + (6S)-5,6,7,8-tetrahydrofolate  (intracellular)
   Genes: tlr2326

11. 5,10-Methylenetetrahydrofolate:D-alanine 2-hydroxymethyltransferase, EC 2.1.2.7
   D-alanine zwitterion + (6R)-5,10-methylenetetrahydrofolate + H2O <=> 2-methylserine zwitterion + (6S)-5,6,7,8-tetrahydrofolate  (intracellular)
   Genes: tll0745 or tlr2127

12. 5,10-methylenetetrahydrofolate:NADP+ oxidoreductase, EC 1.5.1.5
   (6R)-5,10-methylenetetrahydrofolate + NADP(+) <=> (6R)-5,10-methenyltetrahydrofolate + NADPH  (intracellular)
   Genes: tll0021

13. 5-Formyltetrahydrofolate cyclo-ligase (ADP-forming), EC 6.3.3.2
   H(+) + ATP + 5-Formyltetrahydrofolate <=> H(+) + (6R)-5,10-methenyltetrahydrofolate + ADP + phosphate  (intracellular)
   Genes: tll0980

14. S-Aminomethyldihydrolipoylprotein:(6S)-tetrahydrofolate aminomethyltransferase (ammonia-forming), EC 2.1.2.10
   H2O + (6R)-5,10-methenyltetrahydrofolate <=> H(+) + 5-Formyltetrahydrofolate  (intracellular)
   Genes: tll0745

15. 5,10-methylenetetrahydrofolate:NAD+ oxidoreductase, EC 1.5.1.15, 1.5.1.5
   (6R)-5,10-methylenetetrahydrofolate + NAD(+) <=> NADH(2-) + (6R)-5,10-methenyltetrahydrofolate  (intracellular)
   Genes: tll0021

Subsystem: One carbon pool by folate